AGORA2 Enterococcus faecium EnGen0314: Glycine, serine, alanine, and threonine metabolism
Organism: Enterococcus faecium EnGen0314
10 reactions and 19 genes.

1. aspartate-semialdehyde dehydrogenase (ASAD), EC 1.2.1.11
   L-Aspartate 4-semialdehyde + NADP+ + phosphate <-> 4-Phospho-L-aspartate + H+ + NADPH  (cytosol)
   Genes: 1158646.3.2444_2.peg

2. aspartate kinase (ASPK), EC 2.7.2.4
   L-aspartate + ATP <-> 4-Phospho-L-aspartate + ADP  (cytosol)
   Genes: 1158646.3.2443.peg

3. choline dehydrogenase (CHOLD), EC 1.1.1.-, 1.1.1.1
   Choline + NAD+ -> betaine aldehyde + H+ + NADH  (cytosol)
   Genes: WP_002287572.1 or E6A31_RS00955 or UKE_RS05030 or E6A31_RS07065 or WP_002303106.1 or UKE_RS18035 or E6A31_RS13330 or E6A31_RS02965

4. L-Serine hydro-lyase (adding homocysteine) (CYSTS2)
   Hydrogen sulfide + L-serine -> L-cysteine + H2O  (cytosol)
   Genes: UKE_RS17600

5. glycine cleavage complex (GCCb), EC 2.1.2.10
   S-Aminomethyldihydrolipoylprotein + 5,6,7,8-Tetrahydrofolate -> Dihydrolipolprotein + 5,10-Methylenetetrahydrofolate + Ammonium  (cytosol)
   Genes: (UKE_RS17145 and unknown gene) or (UKE_RS14170 or WP_002288010.1)

6. glycine-cleavage complex (GCCc), EC 1.8.1.4
   Dihydrolipolprotein + NAD+ -> H+ + Lipoylprotein + NADH  (cytosol)
   Genes: (unknown gene and UKE_RS17145) or (unknown gene and UKE_RS17145 and unknown gene)

7. Glycine Hydroxymethyltransferase, Reversible (GHMT2r), EC 2.1.2.1
   L-serine + 5,6,7,8-Tetrahydrofolate <-> Glycine + H2O + 5,10-Methylenetetrahydrofolate  (cytosol)
   Genes: 1158646.3.2548.peg

8. glycine C-acetyltransferase (GLYAT), EC 2.3.1.29
   Acetyl-CoA + Glycine <-> L-2-amino-3-oxobutanoic acid + CoA  (cytosol)
   Genes: 1158646.3.1638_4.peg

9. 3-Phospho-D-glycerateNAD+ 2-oxidoreductase (PGCDr), EC 1.1.1.95
   3-Phospho-D-glycerate + NAD+ <-> 3-phosphonatooxypyruvate(3-) + H+ + NADH  (cytosol)
   Genes: 1158646.3.2011.peg or 1158646.3.2589.peg

10. L-threonine dehydrogenase (THRD), EC 1.1.1.103
   NAD+ + L-threonine -> L-2-amino-3-oxobutanoic acid + H+ + NADH  (cytosol)
   Genes: 1158646.3.1637.peg

Genes: 1158646.3.2444_2.peg, 1158646.3.2443.peg, WP_002287572.1, E6A31_RS00955, UKE_RS05030, E6A31_RS07065, WP_002303106.1, UKE_RS18035, E6A31_RS13330, E6A31_RS02965, UKE_RS17600, UKE_RS17145, UKE_RS14170, WP_002288010.1, 1158646.3.2548.peg, 1158646.3.1638_4.peg, 1158646.3.2011.peg, 1158646.3.2589.peg, 1158646.3.1637.peg